One subsystem of AGORA2 Enterobacter hormaechei YT3, a genome-scale metabolic model of Enterobacter hormaechei YT3, version 2.01: 37 reactions and 22 genes.

- CMP + 2 H+ + Plasmenylethanolamine ⇌ 1-Alkenyl-2-acylglycerol + CDP-ethanolamine(1-) in the cytosol. R07384, encoded by g.31510.CDS.529.
- Ethanolamine → Acetaldehyde + Ammonium in the cytosol. Ethanolamine ammonia-lyase (EC 4.3.1.7), encoded by g.31510.CDS.2630.
- Ethanolamine + phosphate → (2-Aminoethyl)phosphonate + Hydrogen peroxide in the cytosol. Ethanolamine phosphorylase (EC 4.99.1.-), encoded by g.31510.CDS.4437 or g.31510.CDS.3302.
- Acetyl-CoA + D-Glucosamine 1-phosphate → N-Acetyl-D-glucosamine 1-phosphate + CoA + H+ in the cytosol. glucosamine-1-phosphate N-acetyltransferase (EC 2.3.1.157), encoded by 1260282.3.1252_5_4.peg.
- ATP + Ammonium + Undecaprenyl-diphospho-N-acetylmuramoyl-(N-acetylglucosamine)-L-alanyl-D-glutamyl-L-lysyl-D-alanyl-D-alanine → ADP + H+ + phosphate + Undecaprenyl-diphospho-N-acetylmuramoyl-(N-acetylglucosamine)-L-alanyl-D-glutaminyl-L-lysyl-D-alanyl-D-alanine in the cytosol. glutamine synthetase (uaaAgld) (EC 6.3.1.2), encoded by g.31510.CDS.1794.
- 3-hydroxyadipyl-CoA + NAD+ → 2 H+ + NADH + 3-Oxoadipyl-CoA in the cytosol. 3-hydroxybutyryl-CoA dehydrogenase (EC 1.1.1.157), no gene assigned.
- Glycerol 3-phosphate + fa6coa,Iso-C16:0 CoA Isohexadecanoyl-CoA ⇌ 1-hexadecanoyl-sn-glycerol 3-phosphate + CoA in the cytosol. Hexadecanoyl(palmitoyl)-glycerol-3-phosphate O-acyltransferase, encoded by g.31510.CDS.1249 or (g.31510.CDS.2467 and g.31510.CDS.3775).
- D-Glucosamine 1-phosphate ⇌ D-Glucosamine 6-phosphate in the cytosol. phosphoglucosamine mutase (EC 5.4.2.10), encoded by 1260282.3.3574_3.peg.
- Glycerol 3-phosphate + Stearoyl-CoA (n-C18:0CoA) → 1-octadecanoyl-sn-glycerol 3-phosphate + CoA in the cytosol. Stearoyl-glycerol-3-phosphate O-acyltransferase, encoded by g.31510.CDS.1249 or (g.31510.CDS.3775 and g.31510.CDS.2467).
- Glycerol 3-phosphate + Tetradecanoyl-CoA (n-C14:0CoA) ⇌ 1-tetradecanoyl-sn-glycerol 3-phosphate + CoA in the cytosol. Tetradecanoyl-CoA(myristoyl)-glycerol-3-phosphate O-acyltransferase, encoded by g.31510.CDS.1249 or (g.31510.CDS.2467 and g.31510.CDS.3775).
- Acetyl-CoA + dTDP-4-amino-4,6-dideoxy-D-galactose → CoA + dTDP-4-acetamido-4,6-dideoxy-D-galactose + H+ in the cytosol. dTDP-4-amino-4,6-dideoxy-D-glucose acetyltransferase (EC 2.3.1.210), encoded by g.31510.CDS.1709.
- dTDP-4-dehydro-6-deoxy-alpha-D-glucose(2-) → dTDP-4-dehydro-6-deoxy-L-mannose(2-) in the cytosol. DTDP-4-Dehydrorhamnose 3, 5-Epimerase (EC 5.1.3.13), no gene assigned.
- Myristoyllipoteichoic acid (n=24), linked, unsubstituted + 24 UDP-N-acetyl-alpha-D-glucosamine(2-) ⇌ 24 H+ + Myristoyllipoteichoic acid (n=24), linked, N-acetyl-D-glucosamine + 24 UDP in the cytosol. myristoyl-lipoteichoic acid synthesis (n=24), linked, N-acetylglucosamine substituted (EC 2.7.8.-), encoded by g.31510.CDS.1748.
- Palmitoyllipoteichoic acid (n=24), linked, unsubstituted + 24 UDP-N-acetyl-alpha-D-glucosamine(2-) ⇌ 24 H+ + Palmitoyllipoteichoic acid (n=24), linked, N-acetyl-D-glucosamine + 24 UDP in the cytosol. palmitoyl-lipoteichoic acid synthesis (n=24), linked, N-acetylglucosamine substituted (EC 2.7.8.-), encoded by g.31510.CDS.1748.
- Stearoyllipoteichoic acid (n=24), linked, unsubstituted + 24 UDP-N-acetyl-alpha-D-glucosamine(2-) ⇌ 24 H+ + Stearoyllipoteichoic acid (n=24), linked, N-acetyl-D-glucosamine + 24 UDP in the cytosol. stearoyl-lipoteichoic acid synthesis (n=24), linked, N-acetylglucosamine substituted (EC 2.7.8.-), encoded by g.31510.CDS.1748.
- Anteisopentadecanoyllipoteichoic acid (n=24), linked, unsubstituted + 24 UDP-N-acetyl-alpha-D-glucosamine(2-) ⇌ Anteisopentadecanoyllipoteichoic acid (n=24), linked, N-acetyl-D-glucosamine + 24 H+ + 24 UDP in the cytosol. anteisopentadecanoyl-lipoteichoic acid synthesis (n=24), linked, N-acetylglucosamine substituted (EC 2.7.8.-), encoded by g.31510.CDS.1748.
- Anteisoheptadecanoyllipoteichoic acid (n=24), linked, unsubstituted + 24 UDP-N-acetyl-alpha-D-glucosamine(2-) ⇌ Anteisoheptadecanoyllipoteichoic acid (n=24), linked, N-acetyl-D-glucosamine + 24 H+ + 24 UDP in the cytosol. anteisoheptadecanoyl-lipoteichoic acid synthesis (n=24), linked, N-acetylglucosamine substituted (EC 2.7.8.-), encoded by g.31510.CDS.1748.
- Isotetradecanoyllipoteichoic acid (n=24), linked, unsubstituted + 24 UDP-N-acetyl-alpha-D-glucosamine(2-) ⇌ 24 H+ + Isotetradecanoyllipoteichoic acid (n=24), linked, N-acetyl-D-glucosamine + 24 UDP in the cytosol. isotetradecanoyl-lipoteichoic acid synthesis (n=24), linked, N-acetylglucosamine substituted (EC 2.7.8.-), encoded by g.31510.CDS.1748.
- Isopentadecanoyllipoteichoic acid (n=24), linked, unsubstituted + 24 UDP-N-acetyl-alpha-D-glucosamine(2-) ⇌ 24 H+ + Isopentadecanoyllipoteichoic acid (n=24), linked, N-acetyl-D-glucosamine + 24 UDP in the cytosol. isopentadecanoyl-lipoteichoic acid synthesis (n=24), linked, N-acetylglucosamine substituted (EC 2.7.8.-), encoded by g.31510.CDS.1748.
- Isohexadecanoyllipoteichoic acid (n=24), linked, unsubstituted + 24 UDP-N-acetyl-alpha-D-glucosamine(2-) ⇌ 24 H+ + Isohexadecanoyllipoteichoic acid (n=24), linked, N-acetyl-D-glucosamine + 24 UDP in the cytosol. isohexadecanoyl-lipoteichoic acid synthesis (n=24), linked, N-acetylglucosamine substituted (EC 2.7.8.-), encoded by g.31510.CDS.1748.
- Isoheptadecanoyllipoteichoic acid (n=24), linked, unsubstituted + 24 UDP-N-acetyl-alpha-D-glucosamine(2-) ⇌ 24 H+ + Isoheptadecanoyllipoteichoic acid (n=24), linked, N-acetyl-D-glucosamine + 24 UDP in the cytosol. isoheptadecanoyl-lipoteichoic acid synthesis (n=24), linked, N-acetylglucosamine substituted (EC 2.7.8.-), encoded by g.31510.CDS.1748.
- H+ + NADPH + UDP-N-acetyl-3-O-(1-carboxyvinyl)-D-glucosamine → NADP+ + UDP-N-acetylmuramate in the cytosol. UDP-N-acetylenolpyruvoylglucosamine reductase (EC 1.1.1.158), encoded by g.31510.CDS.3736.
- L-alanine + ATP + UDP-N-acetylmuramate → ADP + H+ + phosphate + UDP-N-acetylmuramoyl-L-alanine in the cytosol. UDP-N-acetylmuramoyl-L-alanine synthetase (EC 6.3.2.8), encoded by g.31510.CDS.28.
- ATP + D-Glutamate + UDP-N-acetylmuramoyl-L-alanine → ADP + H+ + phosphate + UDP-N-acetylmuramoyl-L-alanyl-D-glutamate in the cytosol. UDP-N-acetylmuramoyl-L-alanyl-D-glutamate synthetase (EC 6.3.2.9), encoded by g.31510.CDS.871.
- meso-2,6-Diaminoheptanedioate + ATP + UDP-N-acetylmuramoyl-L-alanyl-D-glutamate → ADP + H+ + phosphate + UDP-N-acetylmuramoyl-L-alanyl-D-gamma-glutamyl-meso-2,6-diaminopimelate in the cytosol. UDP-N-acetylmuramoyl-L-alanyl-D-glutamyl-meso-2,6-diaminopimelate synthetase (EC 6.3.2.13), encoded by g.31510.CDS.325.
- D-Alanyl-D-alanine + ATP + UDP-N-acetylmuramoyl-L-alanyl-D-gamma-glutamyl-meso-2,6-diaminopimelate → ADP + H+ + phosphate + UDP-N-acetylmuramoyl-L-alanyl-D-glutamyl-meso-2,6-diaminopimeloyl-D-alanyl-D-alanine in the cytosol. UDP-N-acetylmuramoyl-L-alanyl-D-glutamyl-meso-2,6-diaminopimeloyl-D-alanyl-D-alanine synthetase (EC 6.3.2.15), encoded by g.31510.CDS.220.
- Undecaprenyl phosphate + UDP-N-acetylmuramoyl-L-alanyl-D-glutamyl-meso-2,6-diaminopimeloyl-D-alanyl-D-alanine → Undecaprenyl-diphospho-N-acetylmuramoyl-L-alanyl-D-glutamyl-meso-2,6-diaminopimeloyl-D-alanyl-D-alanine + UMP in the cytosol. phospho-N-acetylmuramoyl-pentapeptide-transferase (meso-2,6-diaminopimelate) (EC 2.7.8.13), encoded by g.31510.CDS.529.
- UDP-N-acetyl-alpha-D-glucosamine(2-) + Undecaprenyl-diphospho-N-acetylmuramoyl-L-alanyl-D-glutamyl-meso-2,6-diaminopimeloyl-D-alanyl-D-alanine → H+ + Undecaprenyl-diphospho-N-acetylmuramoyl-(N-acetylglucosamine)-L-ala-D-glu-meso-2,6-diaminopimeloyl-D-ala-D-ala + UDP in the cytosol. UDP-N-acetylglucosamine-N-acetylmuramyl-(pentapeptide)pyrophosphoryl-undecaprenol N-acetylglucosamine transferase (EC 2.4.1.227), encoded by g.31510.CDS.853.
- ATP + Ammonium + Undecaprenyl-diphospho-N-acetylmuramoyl-(N-acetylglucosamine)-L-ala-D-glu-meso-2,6-diaminopimeloyl-D-ala-D-ala → ADP + H+ + phosphate + Undecaprenyl-diphospho-N-acetylmuramoyl-(N-acetylglucosamine)-L-alanyl-D-glutaminyl-meso-2,6-diaminopimeloyl-D-alanyl-D-alanine in the cytosol. glutamine synthetase (uaagmda) (EC 6.3.1.2), encoded by g.31510.CDS.1794.
- Peptidoglycan polymer (n-1 subunits) + H+ + Undecaprenyl-diphospho-N-acetylmuramoyl-(N-acetylglucosamine)-L-ala-D-glu-meso-2,6-diaminopimeloyl-D-ala-D-ala → Peptidoglycan polymer (n subunits) + CO2 + Undecaprenyl diphosphate in the cytosol. Peptidoglycan subunit synthesis, encoded by g.31510.CDS.573 or g.31510.CDS.3670.
- H2O + Undecaprenyl diphosphate → H+ + phosphate + Undecaprenyl phosphate in the cytosol. undecaprenyl-diphosphatase (EC 3.6.1.27), encoded by g.31510.CDS.3704.
- UDP-N-acetyl-alpha-D-glucosamine(2-) + Undecaprenyl phosphate → UMP + Undecaprenyl diphospho N-acetyl-glucosamine in the cytosol. UDP-N-acetylglucosamine:undecaprenylphosphate N-acetylglucosamine -1-phosphate transferase (EC 2.7.8.33), encoded by g.31510.CDS.1748.
- UDP-N-acetylmuramoyl-L-alanyl-gamma-D-glutamyl-L-lysyl-D-alanyl-D-alanine + Undecaprenyl phosphate → Undecaprenyl-diphospho-N-acetylmuramoyl-L-alanyl-gamma-D-glutamyl-L-lysyl-D-alanyl-D-alanine + UMP in the cytosol. phospho-N-acetylmuramoyl-pentapeptide-transferase (gamma-glutamate) (EC 2.7.8.13), encoded by g.31510.CDS.529.
- Undecaprenyl-diphospho-N-acetylmuramoyl-L-alanyl-gamma-D-glutamyl-L-lysyl-D-alanyl-D-alanine + UDP-N-acetyl-alpha-D-glucosamine(2-) → H+ + Undecaprenyl-diphospho-N-acetylmuramoyl-(N-acetylglucosamine)-L-alanyl-gamma-D-glutamyl-L-lysyl-D-alanyl-D-alanine + UDP in the cytosol. UDP-N-acetylglucosamine-N-acetylmuramyl-(pentapeptide)pyrophosphoryl-undecaprenol N-acetylglucosamine transferase (EC 2.4.1.227), encoded by g.31510.CDS.853.
- ATP + Ammonium + Undecaprenyl-diphospho-N-acetylmuramoyl-(N-acetylglucosamine)-L-alanyl-gamma-D-glutamyl-L-lysyl-D-alanyl-D-alanine → ADP + H+ + phosphate + Undecaprenyl-diphospho-N-acetylmuramoyl-(N-acetylglucosamine)-L-alanyl-D-isoglutaminyl-L-lysyl-D-alanyl-D-alanine in the cytosol. glutamine synthetase (uaaGgla) (EC 6.3.1.2), encoded by g.31510.CDS.1794.
- Farnesyl diphosphate + 8 Isopentenyl diphosphate → 8 Diphosphate + Undecaprenyl diphosphate in the cytosol. Undecaprenyl diphosphate synthase (EC 2.5.1.31), no gene assigned.
- 2-Octaprenyl-6-methoxy-1,4-benzoquinone + S-Adenosyl-L-methionine → 2-Octaprenyl-3-methyl-6-methoxy-1,4-benzoquinone + S-Adenosyl-L-homocysteine + H+ in the cytosol. URFGTT (EC 2.1.1.-), encoded by 1260282.3.1030_13.peg.

Subsystem: Cell wall biosynthesis